One subsystem of smoment_iCW773 (sulheim/metabolite-release), a genome-scale metabolic model of Corynebacterium glutamicum ATCC 13032: 22 reactions and 20 genes.
The model file names no subsystems; reactions are grouped by the subsystem or pathway that their identifiers have in BiGG, VMH, KEGG or MetaCyc, so a group may be only a fragment of its pathway.

1. adenylosuccinate synthase, EC 6.3.4.4
   L-Aspartate + GTP + IMP + 0.000308634 Pseudo-metabolite representing the preotein pool -> N6-(1,2-Dicarboxyethyl)-AMP + GDP + 2 H+ + Phosphate  (cytosol)
   Genes: CGL_RS13785

2. adenylsuccinate lyase, EC 4.3.2.2
   N6-(1,2-Dicarboxyethyl)-AMP + 0.000117669 Pseudo-metabolite representing the preotein pool -> AMP + Fumarate  (cytosol)
   Genes: Cgl2598

3. phosphoribosylaminoimidazole carboxylase (mutase rxn), EC 5.4.99.18
   5-amino-1-(5-phospho-D-ribosyl)imidazole-4-carboxylate + 0.000319442 Pseudo-metabolite representing the preotein pool -> 5-phosphoribosyl-5-carboxyaminoimidazole  (cytosol)
   Genes: purE

4. aspartate carbamoyltransferase, EC 2.1.3.2
   L-Aspartate + Carbamoyl phosphate + 9.65808e-05 Pseudo-metabolite representing the preotein pool -> N-Carbamoyl-L-aspartate + H+ + Phosphate  (cytosol)
   Genes: CGL_RS08060

5. CTP synthase (glutamine), EC 6.3.4.2
   ATP + L-Glutamine + H2O + UTP + 0.0195818 Pseudo-metabolite representing the preotein pool -> ADP + CTP + L-Glutamate + 2 H+ + Phosphate  (cytosol)
   Genes: CGL_RS07090

6. dihydoorotic acid dehydrogenase (quinone8), EC 1.3.3.1
   (S)-Dihydroorotate + Ubiquinone-8 + 7.23489e-05 Pseudo-metabolite representing the preotein pool -> Orotate + Ubiquinol-8  (cytosol)
   Genes: CGL_RS07605

7. dihydroorotic acid (menaquinone-8)
   (S)-Dihydroorotate + Menaquinone 8 + 1.48526e-06 Pseudo-metabolite representing the preotein pool -> Menaquinol 8 + Orotate  (cytosol)
   Genes: CGL_RS07605

8. dihydroorotase, EC 3.5.2.3
   (S)-Dihydroorotate + H2O + 0.0001463 Pseudo-metabolite representing the preotein pool -> N-Carbamoyl-L-aspartate + H+  (cytosol)
   Genes: CGL_RS08060

9. GMP synthase, EC 6.3.5.2
   ATP + L-Glutamine + H2O + Xanthosine 5'-phosphate + 0.000352236 Pseudo-metabolite representing the preotein pool -> AMP + L-Glutamate + GMP + 2 H+ + Diphosphate  (cytosol)
   Genes: guaA

10. IMP cyclohydrolase, EC 3.5.4.10
   H2O + IMP -> 5-Formamido-1-(5-phospho-D-ribosyl)imidazole-4-carboxamide  (cytosol)

11. orotidine-5'-phosphate decarboxylase, EC 4.1.1.23
   H+ + Orotidine 5'-phosphate + 6.68418e-05 Pseudo-metabolite representing the preotein pool -> CO2 + UMP  (cytosol)
   Genes: pyrF

12. orotate phosphoribosyltransferase, EC 2.4.2.10
   Orotidine 5'-phosphate + Diphosphate + 4.11339e-05 Pseudo-metabolite representing the preotein pool -> Orotate + 5-Phospho-alpha-D-ribose 1-diphosphate  (cytosol)
   Genes: pyrE

13. glutamine phosphoribosyldiphosphate amidotransferase, EC 2.4.2.14
   L-Glutamine + H2O + 5-Phospho-alpha-D-ribose 1-diphosphate -> L-Glutamate + Diphosphate + 5-Phospho-beta-D-ribosylamine  (cytosol)
   Genes: purF

14. phosphoribosylglycinamide synthase, EC 6.3.4.13
   ATP + Glycine + 5-Phospho-beta-D-ribosylamine + 5.94853e-05 Pseudo-metabolite representing the preotein pool -> ADP + N1-(5-Phospho-D-ribosyl)glycinamide + H+ + Phosphate  (cytosol)
   Genes: purD

15. phosphoribosylglycinamide formyltransferase, EC 2.1.2.2
   10-Formyltetrahydrofolate + N1-(5-Phospho-D-ribosyl)glycinamide + 0.00479987 Pseudo-metabolite representing the preotein pool -> N2-Formyl-N1-(5-phospho-D-ribosyl)glycinamide + H+ + 5,6,7,8-Tetrahydrofolate  (cytosol)
   Genes: purN and purT

16. phosphoribosylformylglycinamidine synthase, EC 6.3.5.3
   ATP + N2-Formyl-N1-(5-phospho-D-ribosyl)glycinamide + L-Glutamine + H2O + 6.77689e-05 Pseudo-metabolite representing the preotein pool -> ADP + 2-(Formamido)-N1-(5-phospho-D-ribosyl)acetamidine + L-Glutamate + H+ + Phosphate  (cytosol)
   Genes: purL and purQ and purS

17. phosphoribosylaminoimidazole synthase, EC 6.3.3.1
   ATP + 2-(Formamido)-N1-(5-phospho-D-ribosyl)acetamidine -> ADP + 5-amino-1-(5-phospho-D-ribosyl)imidazole + 2 H+ + Phosphate  (cytosol)
   Genes: purM

18. phosphoribosylaminoimidazole carboxylase, EC 6.3.4.18
   5-amino-1-(5-phospho-D-ribosyl)imidazole + ATP + Bicarbonate + 0.00183728 Pseudo-metabolite representing the preotein pool -> 5-phosphoribosyl-5-carboxyaminoimidazole + ADP + H+ + Phosphate  (cytosol)
   Genes: CGL_RS03550

19. GAR transformylase-T, EC 2.1.2, 2.1.2.-
   ATP + Formate + N1-(5-Phospho-D-ribosyl)glycinamide -> ADP + N2-Formyl-N1-(5-phospho-D-ribosyl)glycinamide + H+ + Phosphate  (cytosol)

20. phosphoribosylaminoimidazolesuccinocarboxamide synthase, EC 6.3.2.6
   5-amino-1-(5-phospho-D-ribosyl)imidazole-4-carboxylate + L-Aspartate + ATP -> (S)-2-[5-Amino-1-(5-phospho-D-ribosyl)imidazole-4-carboxamido]succinate + ADP + H+ + Phosphate  (cytosol)
   Genes: CGL_RS12960

21. adenylosuccinate lyase, EC 4.3.2.2
   (S)-2-[5-Amino-1-(5-phospho-D-ribosyl)imidazole-4-carboxamido]succinate + 0.000117669 Pseudo-metabolite representing the preotein pool -> 5-Amino-1-(5-Phospho-D-ribosyl)imidazole-4-carboxamide + Fumarate  (cytosol)
   Genes: Cgl2598

22. phosphoribosylaminoimidazolecarboxamide formyltransferase, EC 2.1.2.3
   10-Formyltetrahydrofolate + 5-Amino-1-(5-Phospho-D-ribosyl)imidazole-4-carboxamide + 0.00288787 Pseudo-metabolite representing the preotein pool -> 5-Formamido-1-(5-phospho-D-ribosyl)imidazole-4-carboxamide + 5,6,7,8-Tetrahydrofolate  (cytosol)
   Genes: purH

Genes: Cgl2598, CGL_RS13785, purH, CGL_RS03550, purE, CGL_RS08060, CGL_RS07090, CGL_RS07605, purN, purT, purF, guaA, pyrF, pyrE, purD, purM, CGL_RS12960, purL, purQ, purS

Subsystem: Purine and Pyrimidine Biosynthesis